SRR22360833_bin.1 (ParkinsonLab/Chicken_microbiome): Reactions with no subsystem (part 2 of 2)
Organism: an organism or community that the file does not name
342 reactions and 10 genes.

reaction | equation | compartment | EC | gene rule | PMID
L-Glutamate:NAD+ oxidoreductase (deaminating) | H2O + NAD + L-Glutamate ⇌ H+ + NH3 + 2-Oxoglutarate + NADH | cytosol | 1.4.1.2, 1.4.1.3, 1.4.1.4 | - | -
beta-alanine:2-oxoglutarate aminotransferase | 2-Oxoglutarate + beta-Alanine ⇌ L-Glutamate + 3-Oxopropanoate | cytosol | 2.6.1.19, 2.6.1.55 | - | -
glutamate racemase | L-Glutamate ⇌ D-Glutamate | cytosol | 5.1.1.3 | - | -
L-Glutamate:L-cysteine gamma-ligase (ADP-forming) | ATP + L-Glutamate + L-Cysteine → H+ + ADP + Phosphate + gamma-Glutamylcysteine | cytosol | 6.3.2.2 | - | -
7,8-dihydropteroate:L-glutamate ligase (ADP-forming) | ATP + L-Glutamate + Dihydropteroate → H+ + ADP + Phosphate + Dihydrofolate | cytosol | 6.3.2.12 | - | -
GLUt2 | H+ [extracellular space] + L-Glutamate [extracellular space] ⇌ H+ [cytosol] + L-Glutamate [cytosol] | several | - | - | -
3-oxopropanoate:NADP+ oxidoreductase (CoA-malonylating) | CoA + NADP + 3-Oxopropanoate ⇌ H+ + NADPH + Malonyl-CoA | cytosol | 1.2.1.18 | - | -
b-ketoacyl synthetase (Iso-C17:0) | 17 H+ + 12 NADPH + 6 Malonyl-CoA + Isovaleryl-CoA → 5 H2O + 7 CoA + 6 CO2 + 12 NADP + fa11 | cytosol | - | - | -
b-ketoacyl synthetase (Anteiso-C17:0) | 17 H+ + 12 NADPH + 6 Malonyl-CoA + 2-Methylbutyryl-CoA → 5 H2O + 7 CoA + 6 CO2 + 12 NADP + fa12 | cytosol | - | - | -
acetyl-phosphate ammonia:thioredoxin disulfide oxidoreductase(glycine-forming) | H+ + Phosphate + Glycine + trdrd → H2O + NH3 + Acetylphosphate + trdox | cytosol | 1.21.4.2 | - | -
NADPH:oxidized-thioredoxin oxidoreductase | H+ + NADPH + trdox → NADP + trdrd | cytosol | 1.8.1.9, 1.6.4.5 | - | -
2'-Deoxyguanosine 5'-triphosphate:oxydized-thioredoxin 2'-oxidoreductase | GTP + trdrd → H2O + dGTP + trdox | cytosol | 1.17.4.2 | - | -
2'-Deoxyuridine 5'-triphosphate:oxydized-thioredoxin 2'-oxidoreductase | trdrd + CTP → H2O + trdox + dCTP | cytosol | 1.17.4.2 | - | -
2'-Deoxyuridine 5'-diphosphate:oxidized-thioredoxin 2'-oxidoreductase | UDP + trdrd → H2O + trdox + dUDP | cytosol | 1.17.4.1 | - | -
ATP:dUMP phosphotransferase | H+ + ATP + dUMP ⇌ ADP + dUDP | cytosol | 2.7.4.12, 2.7.4.13, 2.7.4.9 | - | -
Na(+)-transporting ATPase | H2O [cytosol] + ATP [cytosol] + Na+ [cytosol] → H+ [cytosol] + ADP [cytosol] + Phosphate [cytosol] + Na+ [extracellular space] | several | 3.6.3.7, 7.2.2.1, 7.2.2.3 | k141_7105_736_3381 | -
K(+)-importing ATPase | H2O [cytosol] + ATP [cytosol] + K+ [extracellular space] → H+ [cytosol] + ADP [cytosol] + Phosphate [cytosol] + K+ [cytosol] | several | 3.6.3.10, 3.6.3.12, 7.2.2.d | k141_7105_736_3381 | -
Mg2+-importing ATPase | H2O [cytosol] + ATP [cytosol] + Mg [extracellular space] → H+ [cytosol] + ADP [cytosol] + Phosphate [cytosol] + Mg [cytosol] | several | 3.6.3.2, 7.2.2.m | k141_7105_733_3345 | -
H+/K+ gastric/non-gastric P-ATPase and ABC ATPase | H2O [cytosol] + ATP [cytosol] + K+ [extracellular space] → ADP [cytosol] + Phosphate [cytosol] + H+ [extracellular space] + K+ [cytosol] | several | - | k141_7105_736_3381 | -
Na+/K+-exchanging ATPase | H2O [cytosol] + ATP [cytosol] + Na+ [cytosol] + K+ [extracellular space] → H+ [cytosol] + ADP [cytosol] + Phosphate [cytosol] + Na+ [extracellular space] + K+ [cytosol] | several | - | k141_7105_736_3381 | -
NADH-Ubiquinone Oxidoreductase (Na+ translocating) | H+ [cytosol] + NADH [cytosol] + 2 Na+ [cytosol] + Ubiquinone-8 [cytosol] → NAD [cytosol] + 2 Na+ [extracellular space] + Ubiquinol-8 [cytosol] | several | - | k141_14703_2048_3229 | -
folate ABC transporter | H2O [cytosol] + ATP [cytosol] + Folate [extracellular space] → H+ [cytosol] + ADP [cytosol] + Phosphate [cytosol] + Folate [cytosol] | several | - | k141_79621_678_1481 or k141_79621_1493_2341 | -
H2Ot5 | H2O [extracellular space] ⇌ H2O [cytosol] | several | - | - | -
Ammonia transport via diffusion | NH3 [extracellular space] ⇌ NH3 [cytosol] | several | - | - | -
CO2 transporter via diffusion | CO2 [extracellular space] ⇌ CO2 [cytosol] | several | - | - | -
O2 transport via diffusion | O2 [extracellular space] ⇌ O2 [cytosol] | several | - | - | -
5-Methylthio-D-ribose transport in/out via proton symport | H+ [extracellular space] + 5-Methylthio-D-ribose [extracellular space] ⇌ H+ [cytosol] + 5-Methylthio-D-ribose [cytosol] | several | - | - | -
propionate transp or t in via proton symp or t | H+ [extracellular space] + Propionate [extracellular space] ⇌ H+ [cytosol] + Propionate [cytosol] | several | 2.A.20.-.- | - | -
Urea transport via facilitate diffusion | Urea [extracellular space] ⇌ Urea [cytosol] | several | - | - | -
(R)-Propane-1,2-diol transport via diffusion (extracellular to periplasm) | (R)-1,2-Propanediol [cytosol] ⇌ (R)-1,2-Propanediol [extracellular space] | several | - | - | -
(S)-Propane-1,2-diol transport via diffusion (extracellular to periplasm) | 1,2-Propanediol [cytosol] ⇌ 1,2-Propanediol [extracellular space] | several | - | - | -
Cyanide transport via diffusion (extracellular to periplasm) | HCN [cytosol] ⇌ HCN [extracellular space] | several | - | - | -
Dimethyl sulfoxide transport via diffusion (extracellular to periplasm) | DMSO [cytosol] ⇌ DMSO [extracellular space] | several | - | - | -
Dimethyl sulfide transport via diffusion (extracellular to periplasm) | Methyl sulfide [cytosol] ⇌ Methyl sulfide [extracellular space] | several | - | - | -
ethanol transport via diffusion (extracellular to periplasm) | Ethanol [cytosol] ⇌ Ethanol [extracellular space] | several | - | - | -
Glyceraldehyde transport via diffusion (extracellular to periplasm) | D-Glyceraldehyde [cytosol] ⇌ D-Glyceraldehyde [extracellular space] | several | - | - | -
hydrogen peroxide transport via diffusion (external) | H2O2 [cytosol] ⇌ H2O2 [extracellular space] | several | - | - | -
h2s transport (periplasm) | H+ [cytosol] + H2S [cytosol] ⇌ H+ [extracellular space] + H2S [extracellular space] | several | - | - | -
Indole transport via diffusion (extracellular to periplasm) | indol [cytosol] ⇌ indol [extracellular space] | several | - | - | -
molybdate transport via diffusion (extracellular to periplasm) | Molybdate [cytosol] ⇌ Molybdate [extracellular space] | several | - | - | -
nitrious oxide transport via diffusion (extracellular to periplasm) | Nitrous oxide [cytosol] ⇌ Nitrous oxide [extracellular space] | several | - | - | -
nitric oxide transport via diffusion (extracellular to periplasm) | NO [cytosol] ⇌ NO [extracellular space] | several | - | - | -
Trimethylamine N-oxide transport via diffusion (extracellular to periplasm) | (CH3)3NO [cytosol] ⇌ (CH3)3NO [extracellular space] | several | - | - | -
Methanethiol Transport | MTTL [extracellular space] ⇌ MTTL [cytosol] | several | - | - | -
Methane Transport | Methane [extracellular space] ⇌ Methane [cytosol] | several | - | - | -
Methanol diffusion | Methanol [extracellular space] ⇌ Methanol [cytosol] | several | - | - | -
Nitrogen exchange, diffusion | N2 [extracellular space] ⇌ N2 [cytosol] | several | - | - | -
Ex16 | hn [extracellular space] ⇌ hn [cytosol] | several | - | - | -
TrnRxn_cpd03662 | n-Butanol [cytosol] ⇌ n-Butanol [extracellular space] | several | - | - | -
Acetone diffusion | Acetone [cytosol] ⇌ Acetone [extracellular space] | several | - | - | -
rxn90023_c0 | 1,3-Propanediol [cytosol] ⇌ 1,3-Propanediol [extracellular space] | several | - | - | -
ATP:NADH 2'-phosphotransferase | ATP + NADH → H+ + ADP + NADPH | cytosol | 2.7.1.86 | - | -
ATP:carbamate phosphotransferase | ATP + NH3 + CO2 ⇌ 2 H+ + ADP + Carbamoylphosphate | cytosol | 2.7.2.2 | - | -
Carbamoyl-phosphate:L-aspartate carbamoyltransferase | L-Aspartate + Carbamoylphosphate ⇌ H+ + Phosphate + N-Carbamoyl-L-aspartate | cytosol | 2.1.3.2 | - | -
Carbamoyl-phosphate:putrescine carbamoyltransferase | Putrescine + Carbamoylphosphate ⇌ H+ + Phosphate + N-Carbamoylputrescine | cytosol | 2.1.3.6 | - | -
ATP:oxaloacetate carboxy-lyase (transphosphorylating;phosphoenolpyruvate-forming) | ATP + Oxaloacetate ⇌ ADP + CO2 + Phosphoenolpyruvate | cytosol | 4.1.1.49 | - | -
CTP:pyruvate 2-O-phosphotransferase | H+ + CDP + Phosphoenolpyruvate → Pyruvate + CTP | cytosol | 2.7.1.40 | - | -
CTP: 2-C-Methyl-D-erythritol 4-phosphate cytidylyltransferase | CTP + 2-C-methyl-D-erythritol4-phosphate ⇌ PPi + 4--cytidine5-diphospho-2-C-methyl-D-erythritol | cytosol | 2.7.7.60 | - | -
ATP:4-(Cytidine 5'-diphospho)-2-C-methyl-D-erythritol 2-phosphotransferase | ATP + 4--cytidine5-diphospho-2-C-methyl-D-erythritol → H+ + ADP + 2-phospho-4--cytidine5-diphospho-2-C-methyl-D-erythritol | cytosol | 2.7.1.148 | - | -
2-Phospho-4-(cytidine 5'-diphospho)-2-C-methyl-D-erythritol CMP-lyase (cyclizing) | 2-phospho-4--cytidine5-diphospho-2-C-methyl-D-erythritol → CMP + 2-C-methyl-D-erythritol2-4-cyclodiphosphate | cytosol | 4.6.1.12 | - | -
2C-methyl-D-erythritol 2,4 cyclodiphosphate dehydratase | H+ + NADH + 2-C-methyl-D-erythritol2-4-cyclodiphosphate → H2O + NAD + 1-Hydroxy-2-methyl-2-butenyl 4-diphosphate | cytosol | - | - | -
phosphopantothenate-cysteine ligase | L-Cysteine + CTP + 4-phosphopantothenate → H+ + Phosphate + CDP + (R)-4'-Phosphopantothenoyl-L-cysteine | cytosol | - | - | -
N-[(R)-4'-Phosphopantothenoyl]-L-cysteine carboxy-lyase | H+ + (R)-4'-Phosphopantothenoyl-L-cysteine → CO2 + Phosphopantetheine | cytosol | 4.1.1.36 | - | -
ATP:pantetheine-4'-phosphate adenylyltransferase | ATP + Phosphopantetheine ⇌ PPi + Dephospho-CoA | cytosol | 2.7.7.3 | - | -
ATP:dephospho-CoA 3'-phosphotransferase | ATP + Dephospho-CoA → H+ + ADP + CoA | cytosol | 2.7.1.24 | - | -
2-phospho-D-glycerate hydro-lyase (phosphoenolpyruvate-forming) | 2-Phospho-D-glycerate ⇌ H2O + Phosphoenolpyruvate | cytosol | 4.2.1.11 | - | -
UTP:pyruvate 2-O-phosphotransferase | H+ + UDP + Phosphoenolpyruvate → Pyruvate + UTP | cytosol | 2.7.1.40 | - | -
UTP:N-acetyl-alpha-D-glucosamine-1-phosphate uridylyltransferase | UTP + N-Acetyl-D-glucosamine1-phosphate ⇌ PPi + UDP-N-acetylglucosamine | cytosol | 2.7.7.23 | - | -
UDP-N-acetyl-D-glucosamine 2-epimerase | UDP-N-acetylglucosamine ⇌ UDP-N-acetyl-D-mannosamine | cytosol | 5.1.3.14 | - | -
Phosphoenolpyruvate:UDP-N-acetyl-D-glucosamine 1-carboxyvinyl-transferase | Phosphoenolpyruvate + UDP-N-acetylglucosamine → Phosphate + UDP-N-acetylglucosamine enolpyruvate | cytosol | 2.5.1.7 | - | -
UDP-N-acetylmuramate:NADP+ oxidoreductase | H+ + NADH + UDP-N-acetylglucosamine enolpyruvate → NAD + UDP-MurNAc | cytosol | 1.3.1.98, 1.1.1.158 | - | -
UTP:ammonia ligase(ADP-forming) | ATP + NH3 + UTP → 2 H+ + ADP + Phosphate + CTP | cytosol | 6.3.4.2 | - | -
UDP-N-acetylglucosamine pyrophosphorylase | UTP + N-Acetyl-D-glucosamine1-phosphate → PPi + UDP-N-acetyl-D-galactosamine | cytosol | - | - | -
Phosphoenolpyruvate:D-erythrose-4-phosphate C-(1-carboxyvinyl)transferase (phosphate hydrolysing, 2-carboxy-2-oxoethyl-forming) | H2O + D-Erythrose4-phosphate + Phosphoenolpyruvate → Phosphate + DAHP | cytosol | 2.5.1.54, 4.1.2.15 | - | -
2-Dehydro-3-deoxy-D-arabino-heptonate 7-phosphate phosphate-lyase (cyclyzing) | DAHP → Phosphate + 5-Dehydroquinate | cytosol | 4.2.3.4 | - | -
3-Dehydroquinate hydro-lyase | 5-Dehydroquinate → H2O + 3-Dehydroshikimate | cytosol | 4.2.1.10 | - | -
Shikimate:NADP+ 3-oxidoreductase | NADP + Shikimate ⇌ H+ + NADPH + 3-Dehydroshikimate | cytosol | 1.1.1.25 | - | -
D-glucose transport via PEP:Pyr PTS | Phosphoenolpyruvate [cytosol] + D-Glucose [extracellular space] → Pyruvate [cytosol] + D-glucose-6-phosphate [cytosol] | several | - | - | -
N-Acetyl-D-glucosamine transport via PEP:Pyr PTS | Phosphoenolpyruvate [cytosol] + N-Acetyl-D-glucosamine [extracellular space] → Pyruvate [cytosol] + N-Acetyl-D-glucosamine 6-phosphate [cytosol] | several | - | - | -
N-Acetyl-D-glucosamine 1-phosphate 1,6-phosphomutase | N-Acetyl-D-glucosamine 6-phosphate ⇌ N-Acetyl-D-glucosamine1-phosphate | cytosol | 5.4.2.3, 2.7.5.2 | - | -
sucrose transport via PEP:Pyr PTS | Phosphoenolpyruvate [cytosol] + Sucrose [extracellular space] → Pyruvate [cytosol] + 6-Phosphosucrose [cytosol] | several | - | - | -
UDP-glucose:D-fructose-6-phosphate 2-alpha-D-glucosyltransferase | UDP-glucose + 6-O-phosphonato-beta-D-fructofuranose ⇌ UDP + 6-Phosphosucrose | cytosol | 2.4.1.14 | - | -
GTP 7,8-8,9-dihydrolase | H2O + GTP → 2 H+ + Formate + 7,8-Dihydroneopterin 3'-triphosphate | cytosol | 3.5.4.16 | - | -
Anaerobic Adenosine desoxribonucleotide-triphosphate reductase | H+ + ATP + Formate → H2O + CO2 + dATP | cytosol | - | - | -
Anaerobic Guanine desoxribonucleotide-triphosphate reductase | H+ + GTP + Formate → H2O + CO2 + dGTP | cytosol | - | - | -
Dihydroneopterin triphosphate pyrophosphatase | H2O + 7,8-Dihydroneopterin 3'-triphosphate → H+ + PPi + Dihydroneopterin phosphate | cytosol | 3.6.1.-, 3.6.1.67 | - | -
Dihydroneopterin monophosphate dephosphorylase | Phosphate + Dihydroneopterin ⇌ H2O + Dihydroneopterin phosphate | cytosol | 3.6.1.- | - | -
L-aspartate 1-carboxy-lyase (beta-alanine-forming) | H+ + L-Aspartate → CO2 + beta-Alanine | cytosol | 4.1.1.11 | - | -
orotidine-5'-phosphate carboxy-lyase (UMP-forming) | H+ + Orotidylic acid → UMP + CO2 | cytosol | 4.1.1.23 | - | -
D-ribose-5-phosphate aldose-ketose-isomerase | ribose-5-phosphate ⇌ D-Ribulose5-phosphate | cytosol | 5.3.1.6 | - | -
D-Ribulose-5-phosphate 3-epimerase | D-Ribulose5-phosphate ⇌ D-Xylulose5-phosphate | cytosol | 5.1.3.1 | - | -
D-Xylulose 5-phosphate D-glyceraldehyde-3-phosphate-lyase (adding phosphate; acetyl-phosphate-forming) | Phosphate + D-Xylulose5-phosphate → H2O + Acetylphosphate + Glyceraldehyde3-phosphate | cytosol | 4.1.2.22, 4.1.2.9 | - | -
sn-glycerol-3-phosphate:NADP+ 1-oxidoreductase | H+ + NADPH + Glyceraldehyde3-phosphate → NADP + Glycerol-3-phosphate | cytosol | 1.1.1.177 | - | -
D-Glyceraldehyde-3-phosphate:NAD+ oxidoreductase(phosphorylating) | NAD + Phosphate + Glyceraldehyde3-phosphate ⇌ H+ + NADH + 1,3-Bisphospho-D-glycerate | cytosol | 1.2.1.12 | - | -
GTP:3-phospho-D-glycerate 1-phosphotransferase | GTP + 3-Phosphoglycerate ⇌ GDP + 1,3-Bisphospho-D-glycerate | cytosol | 2.7.2.10 | - | -
sedoheptulose-7-phosphate:D-glyceraldehyde-3-phosphate glyceronetransferase | Glyceraldehyde3-phosphate + Sedoheptulose7-phosphate ⇌ D-fructose-6-phosphate + D-Erythrose4-phosphate | cytosol | 2.2.1.2 | - | -
Glucosamine-6-phosphate deaminase | H2O + D-Glucosamine1-phosphate ⇌ NH3 + D-fructose-6-phosphate | cytosol | - | - | -
Pyridoxal 5-phosphate synthase | L-Glutamine + Glyceraldehyde3-phosphate + D-Ribulose5-phosphate → 3 H2O + H+ + Phosphate + L-Glutamate + Pyridoxal phosphate | cytosol | 4.3.3.6 | - | -
IMP:NAD+ oxidoreductase | H2O + NAD + IMP ⇌ H+ + NADH + XMP | cytosol | 1.1.1.205 | - | -
Xanthosine-5'-phosphate:ammonia ligase (AMP-forming) | ATP + NH3 + XMP → AMP + 3 H+ + PPi + GMP | cytosol | 6.3.5.2, 6.3.4.1 | - | -
IMP:L-aspartate ligase (GDP-forming) | L-Aspartate + GTP + IMP → 2 H+ + Phosphate + GDP + Adenylosuccinate | cytosol | 6.3.4.4 | - | -
N6-(1,2-dicarboxyethyl)AMP AMP-lyase (fumarate-forming) | Adenylosuccinate ⇌ AMP + Fumarate | cytosol | 4.3.2.2 | - | -
1-(5'-Phosphoribosyl)-5-amino-4-(N-succinocarboxamide)-imidazole AMP-lyase | SAICAR ⇌ H+ + Fumarate + AICAR | cytosol | 4.3.2.2 | - | -
fumarate reductase | Fumarate + 2-Demethylmenaquinol 8 → Succinate + 2-Demethylmenaquinone 8 | cytosol | 1.3.5.4 | - | -
NADH dehydrogenase (demethylmenaquinone-8 & 2.8 protons) | 3.8 H+ [cytosol] + NADH [cytosol] + 2-Demethylmenaquinone 8 [cytosol] → NAD [cytosol] + 2.8 H+ [extracellular space] + 2-Demethylmenaquinol 8 [cytosol] | several | 7.1.1.2, 1.6.5.3 | - | -
Fumarate dependent DHORD | S-Dihydroorotate + Fumarate → Orotate + Succinate | cytosol | 1.3.98.1, 1.3.3.1 | - | -
4-methyl-2-oxopentanoate:NAD+ oxidoreductase (CoA-mehtylpropanoylating) | NAD + CoA + 4MOP → NADH + CO2 + Isovaleryl-CoA | cytosol | 1.2.1.25 | - | -
Dimethylallyl-diphosphate:isopentenyl-diphosphate | Isopentenyldiphosphate + DMAPP ⇌ H+ + PPi + Geranyldiphosphate | cytosol | 2.5.1.1 | - | -
5-O-(1-Carboxyvinyl)-3-phosphoshikimate phosphate-lyase (chorismate-forming) | 5-O--1-Carboxyvinyl-3-phosphoshikimate → Phosphate + Chorismate | cytosol | 4.2.3.5 | - | -
PABB | NH3 + Chorismate ⇌ H2O + ADC | cytosol | - | - | -
4-amino-4-deoxychorismate pyruvate-lyase | ADC → H+ + Pyruvate + ABEE | cytosol | 4.1.3.38 | - | -
Dihydropteroate synthase | ABEE + 2-amino-6-(hydroxymethyl)-7,8-dihydropteridin-4-ol ⇌ H2O + Dihydropteroate | cytosol | - | - | -
L-Aspartate-4-semialdehyde:NADP+ oxidoreductase (phosphorylating) | Phosphate + NADP + L-Aspartate4-semialdehyde ⇌ H+ + 4-Phospho-L-aspartate + NADPH | cytosol | 1.2.1.11 | - | -
ATP:shikimate 3-phosphotransferase | ATP + Shikimate → H+ + ADP + 3-phosphoshikimate | cytosol | 2.7.1.71 | - | -
2-methyl-branched-chain-acyl-CoA:NAD+ 2-oxidoreductase | H+ + NADH + Tiglyl-CoA → NAD + 2-Methylbutyryl-CoA | cytosol | 1.3.1.52 | - | -
1-Deoxy-D-xylulose-5-phosphate isomeroreductase | NADP + 2-C-methyl-D-erythritol4-phosphate ⇌ H+ + NADPH + 1-deoxy-D-xylulose5-phosphate | cytosol | 1.1.1.267 | - | -
Riboflavin permease | Riboflavin [extracellular space] ⇌ Riboflavin [cytosol] | several | - | - | -
ATP:riboflavin 5'-phosphotransferase | ATP + Riboflavin → H+ + ADP + FMN | cytosol | 2.7.1.26 | - | -
ATP:FMN adenylyltransferase | ATP + FMN ⇌ PPi + FAD | cytosol | 2.7.7.2 | - | -
Branched chain amino acid:H+ symporter (Leucine) | H+ [extracellular space] + L-Leucine [extracellular space] ⇌ H+ [cytosol] + L-Leucine [cytosol] | several | - | - | -
Aminotransferase | L-Phenylalanine + 4MOP ⇌ Phenylpyruvate + L-Leucine | cytosol | - | - | -
Branched chain amino acid:H+ symporter (Isoleucine) | H+ [extracellular space] + L-Isoleucine [extracellular space] ⇌ H+ [cytosol] + L-Isoleucine [cytosol] | several | - | - | -
HISt2 | H+ [extracellular space] + L-Histidine [extracellular space] ⇌ H+ [cytosol] + L-Histidine [cytosol] | several | - | - | -
THRt2 | H+ [extracellular space] + L-Threonine [extracellular space] ⇌ H+ [cytosol] + L-Threonine [cytosol] | several | - | - | -
TYRt6 | H+ [extracellular space] + L-Tyrosine [extracellular space] ⇌ H+ [cytosol] + L-Tyrosine [cytosol] | several | 2.A.3.1.- | - | -
Arginine symporter | H+ [extracellular space] + L-Arginine [extracellular space] ⇌ H+ [cytosol] + L-Arginine [cytosol] | several | - | - | -
L-arginine carboxy-lyase (agmatine-forming) | H+ + L-Arginine → CO2 + Agmatine | cytosol | 4.1.1.19 | - | -
Agmatine iminohydrolase | H2O + Agmatine → NH3 + N-Carbamoylputrescine | cytosol | 3.5.3.12 | - | -
PHEt6 | H+ [extracellular space] + L-Phenylalanine [extracellular space] ⇌ H+ [cytosol] + L-Phenylalanine [cytosol] | several | 2.A.3.1.- | - | -
Pantothenate reversible transport via proton symport | H+ [extracellular space] + PAN [extracellular space] ⇌ H+ [cytosol] + PAN [cytosol] | several | - | - | -
ATP:pantothenate 4'-phosphotransferase | ATP + PAN → H+ + ADP + 4-phosphopantothenate | cytosol | 2.7.1.33 | - | -
Inorganic phosphate transporter | 2 H+ [extracellular space] + Phosphorus [extracellular space] ⇌ 2 H+ [cytosol] + Phosphate [cytosol] | several | 2.A.20.-.- | - | -
L-proline transport in via proton symport | H+ [extracellular space] + L-Proline [extracellular space] ⇌ H+ [cytosol] + L-Proline [cytosol] | several | - | - | -
sulfate transport in via proton symport | 2 H+ [extracellular space] + Sulfate [extracellular space] ⇌ 2 H+ [cytosol] + Sulfate [cytosol] | several | 2.A.53.-.- | - | -
L-tryptophan transport in via proton symport | H+ [extracellular space] + L-Tryptophan [extracellular space] ⇌ H+ [cytosol] + L-Tryptophan [cytosol] | several | 2.A.3.1.- | - | -
L-valine transport in via proton symport | H+ [extracellular space] + L-Valine [extracellular space] ⇌ H+ [cytosol] + L-Valine [cytosol] | several | - | - | -
4-amino-2-methyl-5-phosphomethylpyrimidine synthetase | H2O + NAD + AIR → 4 H+ + NADH + 2 Formate + 4-Amino-5-phosphomethyl-2-methylpyrimidine | cytosol | - | - | -
ATP:4-amino-2-methyl-5-phosphomethylpyrimidine phosphotransferase | H+ + ATP + 4-Amino-5-phosphomethyl-2-methylpyrimidine ⇌ ADP + 4-Amino-2-methyl-5-diphosphomethylpyrimidine | cytosol | 2.7.4.7 | - | -
choline transport via proton symport (periplasm) | H+ [extracellular space] + Choline [extracellular space] ⇌ H+ [cytosol] + Choline [cytosol] | several | - | - | -
choline dehydrogenase | NAD + Choline → H+ + NADH + Betaine aldehyde | cytosol | 1.1.1.1 | - | -
p-cumic alcohol:NAD+ oxidoreductase | H2O + NAD + Betaine aldehyde → 2 H+ + NADH + BET | cytosol | 1.2.1.8 | - | -
Chloride/proton antiport | H+ [cytosol] + 2 Cl- [extracellular space] ⇌ H+ [extracellular space] + 2 Cl- [cytosol] | several | - | - | -
copper transport out via proton antiport | H+ [extracellular space] + Cu2+ [cytosol] ⇌ H+ [cytosol] + Cu2+ [extracellular space] | several | - | - | -
Lysine transporter | H+ [extracellular space] + L-Lysine [extracellular space] ⇌ H+ [cytosol] + L-Lysine [cytosol] | several | - | - | -
Undecaprenyl diphosphate synthase | 8 Isopentenyldiphosphate + Farnesyldiphosphate → 8 H+ + 8 PPi + Bactoprenyl diphosphate | cytosol | 2.5.1.31 | - | -
zinc (Zn+2) transport out via proton antiport (periplasm) | 2 H+ [extracellular space] + Zn2+ [cytosol] ⇌ 2 H+ [cytosol] + Zn2+ [extracellular space] | several | - | - | -
Glycoaldehydye reversible transport | Glycolaldehyde [extracellular space] ⇌ Glycolaldehyde [cytosol] | several | - | - | -
Dihydroneopterin aldolase | Dihydroneopterin ⇌ Glycolaldehyde + 2-amino-6-(hydroxymethyl)-7,8-dihydropteridin-4-ol | cytosol | - | - | -
L-cysteine reversible transport via proton symport | H+ [extracellular space] + L-Cysteine [extracellular space] ⇌ H+ [cytosol] + L-Cysteine [cytosol] | several | - | - | -
L-serine hydro-lyase (adding hydrogen sulfide, L-cysteine-forming) | H+ + L-Serine + H2S ⇌ H2O + L-Cysteine | cytosol | 4.2.1.22, 4.2.1.21 | - | -
phosphoribosylaminoimidazole carboxylase (ATP-dependent) | H2O + ATP + CO2 + AIR → 2 H+ + ADP + Phosphate + 5'-Phosphoribosyl-4-carboxy-5-aminoimidazole | cytosol | - | - | -
1-(5-Phosphoribosyl)-5-amino-4-carboxyimidazole:L-aspartate ligase (ADP-forming) | ATP + L-Aspartate + 5'-Phosphoribosyl-4-carboxy-5-aminoimidazole → H+ + ADP + Phosphate + SAICAR | cytosol | 6.3.2.6 | - | -
diaminopimelate dehydrogenase | 2 H+ + NH3 + NADPH + tetrahydrodipicolinate ⇌ NADP + meso-2,6-Diaminopimelate | cytosol | - | - | -
meso-2,6-diaminoheptanedioate carboxy-lyase (L-lysine-forming) | H+ + meso-2,6-Diaminopimelate → CO2 + L-Lysine | cytosol | 4.1.1.20 | - | -
potassium sodium antiporter | Na+ [extracellular space] + K+ [cytosol] ⇌ Na+ [cytosol] + K+ [extracellular space] | several | - | - | -
2_methylacyl_CoA_dehydrogenase | FADH2 + M_2Methyl_but_2_enoyl_CoA → 2 H+ + FAD + 2-Methylbutyryl-CoA | cytosol | - | - | -
Enoyl_CoA_hydratase_1 | H2O + M_2Methyl_but_2_enoyl_CoA ⇌ H+ + 2-methyl-3-hydroxy-butyryl-CoA | cytosol | - | - | -
(2S,3S)-3-hydroxy-2-methylbutanoyl-CoA:NAD+ oxidoreductase | NAD + 2-methyl-3-hydroxy-butyryl-CoA ⇌ H+ + NADH + 2-Methylacetoacetyl-CoA | cytosol | 1.1.1.178 | - | -
acetyl-CoA:propanoyl-CoA 2-C-acetyltransferase | Acetyl-CoA + Propionyl-CoA ⇌ CoA + 2-Methylacetoacetyl-CoA | cytosol | 2.3.1.16 | - | -
3-hydroxy-2-methylbutyryl-CoA-dehydrogenase | NAD + 3-Hydroxy-2-methyl-butyryl-CoA ⇌ 2 H+ + NADH + 2-Methylacetoacetyl-CoA | cytosol | 1.1.1.178 | - | -
Enoyl-CoA-hydratase-1 | H2O + H+ + Tiglyl-CoA ⇌ 3-Hydroxy-2-methyl-butyryl-CoA | cytosol | 4.2.1.17 | - | -
ATP:alpha-D-glucose 6-phosphotransferase | ATP + ALPHA-D-GLUCOSE → H+ + ADP + 6-O-phosphonato-alpha-D-glucopyranose | cytosol | 2.7.1.1, 2.7.1.2 | - | -
D-mannose-6-phosphate aldose-ketose-isomerase | D-mannose-6-phosphate ⇌ 6-O-phosphonato-beta-D-fructofuranose | cytosol | 5.3.1.8 | - | -
propane-1,2-diol hydro-lyase | (R)-1,2-Propanediol → H2O + Propanal | cytosol | 4.2.1.28 | - | -
propanal transport via diffusion (extracellular to periplasm) | Propanal [cytosol] ⇌ Propanal [extracellular space] | several | - | - | -
propanal:NAD+ oxidoreductase (CoA-acylating) | NAD + CoA + Propanal ⇌ H+ + NADH + Propionyl-CoA | cytosol | 1.2.1.-, 1.2.1.87 | - | -
ADP-glucose: D-glucose 1-alpha-D-glucosyltransferase | ADPglucose + ALPHA-D-GLUCOSE ⇌ ADP + TRHL | cytosol | 2.4.1.245 | - | -
Maltose alpha-D-glucosylmutase | Maltose ⇌ TRHL | cytosol | 5.4.99.16 | - | -
ADP-glucose: D-glucose 1-alpha-D-glucosyltransferase | D-Glucose + ADPglucose ⇌ ADP + TRHL | cytosol | 2.4.1.245 | - | -
carboxyspermidine:NADP+ oxidoreductase | H+ + NADPH + Putrescine + L-Aspartate4-semialdehyde ⇌ H2O + NADP + (2S)-2-amino-5-[(3-aminopropyl)amino]pentanoate | cytosol | 1.5.1.-, 1.5.1.43 | - | -
carboxyspermidine carboxy-lyase (spermidine-forming) | H+ + (2S)-2-amino-5-[(3-aminopropyl)amino]pentanoate → CO2 + Spermidine | cytosol | 4.1.1.-, 4.1.1.96 | - | -
N-acetylglucosaminidase, extracellular | H2O + N-Acetyl-beta-D-glucosaminyl-1,6-(N-acetyl-beta-D-glucosaminyl-1,3)- N-acetyl-D-galactosaminyl-R → N-Acetyl-D-glucosamine + N-Acetyl-beta-D-glucosaminyl-1,3-N-acetyl-D-galactosaminyl-R | extracellular space | - | - | -
alpha or beta glcosidase (acting on maltoundecaose) | 5 H2O + Maltoundecaose → D-Glucose + 5 Maltose | extracellular space | 3.2.1.1 | - | -
maltose transport in via proton symport | H+ [extracellular space] + Maltose [extracellular space] ⇌ H+ [cytosol] + Maltose [cytosol] | several | - | - | -
rxn11139 | Phosphate + Maltose ⇌ Glucose-1-phosphate + D-Glucose | cytosol | - | - | -
gamma-amylase (exo, acting on n=19 starch) | 18 H2O + starch-n27 → 19 D-Glucose | extracellular space | - | - | -
ALDEHYDE DEHYDROGENASE | H2O + NAD + 2-Oxopropanal → 2 H+ + Pyruvate + NADH | cytosol | 1.2.1.3, 1.1.1.70 | - | -
3-alpha hydroxysteroid dehydrogenase, NAD+ dependent | NAD [cytosol] + Cholate [extracellular space] ⇌ H+ [cytosol] + NADH [cytosol] + (5beta,7alpha,12alpha)-7,12-dihydroxy-3-oxocholan-24-oate [extracellular space] | several | 1.1.1.52 | - | -
ATP phosphohydrolase (polar-amino-acid-importing) | H2O [cytosol] + ATP [cytosol] + L-Serine [extracellular space] → H+ [cytosol] + ADP [cytosol] + Phosphate [cytosol] + L-Serine [cytosol] | several | 3.6.3.21 | - | -
sulfate-transporting ATPase | H2O [cytosol] + ATP [cytosol] + Sulfate [extracellular space] → H+ [cytosol] + ADP [cytosol] + Phosphate [cytosol] + Sulfate [cytosol] | several | 3.6.3.25 | - | -
CoA transporter | CoA [extracellular space] ⇌ CoA [cytosol] | several | - | - | -
Cobalt-ABC transport | H2O [cytosol] + ATP [cytosol] + Co2+ [extracellular space] → H+ [cytosol] + ADP [cytosol] + Phosphate [cytosol] + Co2+ [cytosol] | several | - | k141_206265_8478_6718 or k141_79621_675_1496 | -
Cobalt (Co+2) ABC transporter (periplasm) | H2O [cytosol] + ATP [cytosol] + Co2+ [cytosol] → H+ [cytosol] + ADP [cytosol] + Phosphate [cytosol] + Co2+ [extracellular space] | several | - | k141_206265_8478_6718 or k141_79621_675_1496 | -
nickel transport via ABC system | H2O [cytosol] + ATP [cytosol] + Ni2+ [extracellular space] → H+ [cytosol] + ADP [cytosol] + Phosphate [cytosol] + Ni2+ [cytosol] | several | 3.6.3.24, 7.2.2.i | k141_206265_8478_6718 | -
Nickle (Ni+2) ABC transporter (periplasm) | H2O [cytosol] + ATP [cytosol] + Ni2+ [cytosol] → H+ [cytosol] + ADP [cytosol] + Phosphate [cytosol] + Ni2+ [extracellular space] | several | - | k141_206265_8478_6718 | -
Na+ Glutamine symporter | Na+ [extracellular space] + L-Glutamine [extracellular space] ⇌ L-Glutamine [cytosol] + Na+ [cytosol] | several | - | k141_14703_2048_3229 | -
L-glutamine reversible transport via proton symport | L-Glutamine [extracellular space] + H+ [extracellular space] ⇌ H+ [cytosol] + L-Glutamine [cytosol] | several | - | k141_14703_2048_3229 | -
L-glutamine transport in via proton antiport (vacuolar) | L-Glutamine [cytosol] + H+ [extracellular space] → H+ [cytosol] + L-Glutamine [extracellular space] | several | - | k141_14703_2048_3229 | -
rxn11101 | H2O [cytosol] + ATP [cytosol] + L-Glutamine [extracellular space] → H+ [cytosol] + ADP [cytosol] + Phosphate [cytosol] + L-Glutamine [cytosol] | several | 3.6.3.21, 7.4.2.1 | k141_14703_2048_3229 | -
L-asparagine transport in via proton symport | H+ [extracellular space] + L-Asparagine [extracellular space] ⇌ H+ [cytosol] + L-Asparagine [cytosol] | several | - | k141_14703_2048_3229 | -
L-asparagine transport in via proton antiport (vacuolar) | H+ [extracellular space] + L-Asparagine [cytosol] → H+ [cytosol] + L-Asparagine [extracellular space] | several | - | k141_14703_2048_3229 | -
calcium efflux  via ABC system | H2O [cytosol] + ATP [cytosol] + Ca2+ [cytosol] → H+ [cytosol] + ADP [cytosol] + Phosphate [cytosol] + Ca2+ [extracellular space] | several | 3.6.3.-, 3.6.3.8, 7.2.2.h | k141_7105_766_3435 | -
calcium transport via ABC system | H2O [cytosol] + ATP [cytosol] + Ca2+ [extracellular space] → H+ [cytosol] + ADP [cytosol] + Phosphate [cytosol] + Ca2+ [cytosol] | several | 3.6.3.- | k141_7105_766_3435 | -
Cadmium-translocating P-type ATPase | H2O [cytosol] + ATP [cytosol] + Cd2+ [cytosol] → H+ [cytosol] + ADP [cytosol] + Phosphate [cytosol] + Cd2+ [extracellular space] | several | 3.6.3.3, 3.6.3.46, 3.A.3.-.- | k141_7105_757_3255 | -
cadmium transport in via ABC system | H2O [cytosol] + ATP [cytosol] + Cd2+ [extracellular space] → H+ [cytosol] + ADP [cytosol] + Phosphate [cytosol] + Cd2+ [cytosol] | several | - | k141_7105_757_3255 | -